1501391.3 (emmamglass/ProbioticsAndWomensHealth): Vitamin B6 metabolism
Organism: Alistipes inops
6 reactions and 6 genes.
The model file names no subsystems; reactions are grouped by the subsystem or pathway that their identifiers have in BiGG, VMH, KEGG or MetaCyc, so a group may be only a fragment of its pathway.
The model names genes by KEGG entries, such as pcag:NCTC12856_00157. These are probably homologs, not this organism's own genes.

1. O-Phospho-4-hydroxy-L-threonine:2-oxoglutarate aminotransferase, EC 2.6.1.52
   4-(Phosphonooxy)-threonine + 2-Oxoglutarate ⇌ 2-Oxo-3-hydroxy-4-phosphobutanoate + L-Glutamate  (cytosol)
   Genes: pcag:NCTC12856_00157

2. 4-phospho-D-erythronate:NAD+ 2-oxidoreductase, EC 1.1.1.290
   4-Phosphoerythronate + NAD ⇌ 2-Oxo-3-hydroxy-4-phosphobutanoate + NADH + H+  (cytosol)
   Genes: afd:Alfi_2026

3. O-Phospho-4-hydroxy-L-threonine phospho-lyase (adding water), EC 4.2.3.1
   H2O + 4-(Phosphonooxy)-threonine → 4-Hydroxy-L-threonine + Phosphate  (cytosol)
   Genes: cai:Caci_2716

4. NAD-dependent threonine 4-phosphate dehydrogenase, EC 1.1.1.262
   NAD + 4-(Phosphonooxy)-threonine ⇌ 2-Amino-3-oxo-4-phosphonooxybutyrate + NADH + H+  (cytosol)
   Genes: ald:GFH31_06290

5. rxn05116
   H+ + 2-Amino-3-oxo-4-phosphonooxybutyrate → CO2 + 3-Amino-2-oxopropyl phosphate  (cytosol)
   Genes: ald:GFH31_06290

6. pyridoxine 5'-phosphate synthase, EC 2.6.99.2
   3-Amino-2-oxopropyl phosphate + 1-deoxy-D-xylulose5-phosphate → Pyridoxine phosphate + 2 H2O + Phosphate + H+  (cytosol)
   Genes: tav:G4V39_10210 or afd:Alfi_1966